AGORA2 Acinetobacter radioresistens SK82: Purine synthesis
Organism: Acinetobacter radioresistens SK82
12 reactions and 12 genes.

- N6-(1,2-Dicarboxyethyl)-AMP ⇌ AMP + Fumarate in the cytosol. adenylsuccinate lyase (EC 4.3.2.2), encoded by (WP_005405325.1 or ACIRA0001_RS12380) or (WP_005405325.1 or ACIRA0001_RS12380).
- (S)-2-[5-Amino-1-(5-phospho-D-ribosyl)imidazole-4-carboxamido]succinate ⇌ 5-Amino-1-(5-Phospho-D-ribosyl)imidazole-4-carboxamide + Fumarate in the cytosol. adenylosuccinate lyase (EC 4.3.2.2), encoded by (ACIRA0001_RS12380 or WP_005405325.1) or (WP_005405325.1 or ACIRA0001_RS12380).
- 10-Formyltetrahydrofolate + 5-Amino-1-(5-Phospho-D-ribosyl)imidazole-4-carboxamide ⇌ 5-Formamido-1-(5-phospho-D-ribosyl)imidazole-4-carboxamide + 5,6,7,8-Tetrahydrofolate in the cytosol. Phosphoribosylaminoimidazolecarboxamide Formyltransferase (EC 2.1.2.3), encoded by 596318.3.1366_12.peg.
- H2O + IMP ⇌ 5-Formamido-1-(5-phospho-D-ribosyl)imidazole-4-carboxamide in the cytosol. IMP Cyclohydrolase (EC 2.1.2.3, 3.5.4.10), encoded by 596318.3.1366_12.peg.
- L-glutamine + H2O + 5-Phospho-alpha-D-ribose 1-diphosphate → L-glutamate + Diphosphate + 5-Phospho-beta-D-ribosylamine in the cytosol. Glutamine Phosphoribosyldiphosphate Amidotransferase (EC 2.4.2.14), encoded by 596318.3.1351.peg.
- ATP + Glycine + 5-Phospho-beta-D-ribosylamine → ADP + N1-(5-Phospho-D-ribosyl)glycinamide + H+ + phosphate in the cytosol. phosphoribosylglycinamide synthetase (EC 6.3.4.13), encoded by 596318.3.1365.peg.
- 10-Formyltetrahydrofolate + N1-(5-Phospho-D-ribosyl)glycinamide → N2-Formyl-N1-(5-phospho-D-ribosyl)glycinamide + H+ + 5,6,7,8-Tetrahydrofolate in the cytosol. phosphoribosylglycinamide formyltransferase, irreversible (EC 2.1.2.2), encoded by 596318.3.1311_3.peg.
- ATP + N2-Formyl-N1-(5-phospho-D-ribosyl)glycinamide + L-glutamine + H2O → ADP + 2-(Formamido)-N1-(5-phospho-D-ribosyl)acetamidine + L-glutamate + H+ + phosphate in the cytosol. Phosphoribosylformylglycinamidine Synthase (EC 6.3.5.3), encoded by 596318.3.2589_5_6.peg or 596318.3.2589_5_6.peg.
- ATP + 2-(Formamido)-N1-(5-phospho-D-ribosyl)acetamidine → ADP + 5-amino-1-(5-phospho-D-ribosyl)imidazole + 2 H+ + phosphate in the cytosol. phosphoribosylaminoimidazole synthase (EC 6.3.3.1), encoded by 596318.3.1312_8.peg.
- 5-amino-1-(5-phospho-D-ribosyl)imidazole + ATP + Bicarbonate → 5-amino-1-(5-phospho-D-ribosyl)imidazole-4-carboxylate + ADP + H+ + phosphate in the cytosol. Phosphoribosylaminoimidazole carboxylase (EC 4.1.1.21), encoded by 596318.3.2512_15.peg.
- 5-amino-1-(5-phospho-D-ribosyl)imidazole-4-carboxylate + L-aspartate + ATP → (S)-2-[5-Amino-1-(5-phospho-D-ribosyl)imidazole-4-carboxamido]succinate + ADP + H+ + phosphate in the cytosol. phosphoribosylaminoimidazolesuccinocarboxamide synthase (EC 6.3.2.6), encoded by 596318.3.44_10.peg.
- ATP + Formate + N1-(5-Phospho-D-ribosyl)glycinamide → ADP + N2-Formyl-N1-(5-phospho-D-ribosyl)glycinamide + H+ + phosphate in the cytosol. GAR transformylase-T (EC 2.1.2.-), encoded by ACIRA0001_RS05700 or WP_005404481.1.